One subsystem of Path2Models BMID000000140926, a genome-scale metabolic model of Geobacter metallireducens (strain GS-15 / ATCC 53774 / DSM 7210): 1 reaction and 4 genes.
The model assigns no subsystems; reactions are grouped by the KEGG pathway of their KEGG reaction, so a group may be only a fragment of its pathway. Arrows are two-way because the pipeline did not curate directions.

1. R08034, EC 1.12.7.2, 1.12.99.6, 1.2.7.1, 1.2.7.4, 1.2.99.2, 2.1.1.245
   2,4-Diamino-6-nitrotoluene <-> 2,4-Diamino-6-hydroxylaminotoluene  (intracellular)
   Genes: Gmet_1755 or Gmet_1902 or Gmet_2134 or Gmet_2135
   KEGG R08034

Genes: Gmet_1755, Gmet_1902, Gmet_2134, Gmet_2135

Subsystem: Nitrotoluene degradation